One subsystem of 698952.3 (emmamglass/bacterialvaginosis_interactions), a genome-scale metabolic model of Gardnerella vaginalis 0288E: 10 reactions and 11 genes.
The model file names no subsystems; reactions are grouped by the subsystem or pathway that their identifiers have in BiGG, VMH, KEGG or MetaCyc, so a group may be only a fragment of its pathway.
Gene identifiers with a prefix, such as paa:Paes_1535, appear to be sequence matches in KEGG and can belong to other species.

1. 3-vinylbacteriochlorophyllide-a:ferredoxin oxidoreductase
   Chlorophyllide + Reducedferredoxin + 2 H+ <=> 2-deacetyl-2-vinyl bacteriochlorophyllide a + Oxidizedferredoxin  (cytosol)
   Genes: paa:Paes_1535

2. 3-hydroxyethylbacteriochlorophyllide-a:ferredoxin oxidoreductase
   2-devinyl-2-hydroxyethylchlorophyllide a + 2 H+ + Reducedferredoxin <=> 3-Hydroxyethylbacteriochlorophyllide a + Oxidizedferredoxin  (cytosol)
   Genes: paa:Paes_1535

3. Magnesium-protoporphyrin IX chelatase, EC 6.6.1.1
   Mg + Protoporphyrin + H2O + ATP <=> ADP + Mg-protoporphyrin IX + Phosphate + 3 H+  (cytosol)
   Genes: ssan:NX02_18490 or mka:MK0192

4. (S)-4-Amino-5-oxopentanoate 4,5-aminomutase, EC 5.4.3.8
   L-Glutamate1-semialdehyde <=> 5-Aminolevulinate  (cytosol)
   Genes: ckp:ckrop_1905

5. adenosylcobyric acid synthase (glutamine-hydrolysing), EC 6.3.5.10
   Adenosyl cobyrinate diamide + 4 H2O + 4 ATP + 4 L-Glutamine <=> Adenosylcobyric acid + 4 ADP + 4 Phosphate + 4 L-Glutamate + 4 H+  (cytosol)
   Genes: fpra:CG447_11875

6. S-Adenosyl-L-Methionine:Cobalt-Precorrin-5B (C1)-Methyltransferase, EC 2.1.1.195
   Cobalt-precorrin 5B + S-Adenosyl-L-methionine <=> Cobalt-precorrin 6 + S-Adenosyl-homocysteine + H+  (cytosol)
   Genes: fpra:CG447_11805 or pth:PTH_0951

7. Anaerobic Cobalt Chelatase, EC 4.99.1.3
   Co2+ + Sirohydrochlorin <=> Cobalt-precorrin 2 + 2 H+  (cytosol)
   Genes: kal:KALB_1452

8. Coproporphyrinogen-Iii:S-Adenosyl-L-Methionine Oxidoreductase(Decarboxylating), EC 1.3.98.3, 1.3.99.22
   CoproporphyrinogenIII + 2 S-Adenosyl-L-methionine <=> ProtoporphyrinogenIX + 2 5'-Deoxyadenosine + 2 CO2 + 2 L-Methionine  (cytosol)
   Genes: dfo:Dform_00671

9. CobT, EC 2.4.2.21
   Dimethylbenzimidazole + Nicotinate ribonucleotide <=> H+ + Niacin + alpha-Ribazole 5'-phosphate  (cytosol)
   Genes: bpsa:BBU_1201

10. alpha-ribazole 5-phosphate phosphatase, EC 3.1.3.73
   alpha-Ribazole 5'-phosphate + H2O => alpha-Ribazole + Phosphate  (cytosol)
   Genes: cjk:jk0669

Genes: paa:Paes_1535, ssan:NX02_18490, mka:MK0192, ckp:ckrop_1905, fpra:CG447_11875, fpra:CG447_11805, pth:PTH_0951, cjk:jk0669, kal:KALB_1452, dfo:Dform_00671, bpsa:BBU_1201

Subsystem: Porphyrin and chlorophyll metabolism